# De Novo Triacylglycerol Biosynthesis TG(20:0/16:0/i-13:0) (SMP0105453, PW106494)

Organism: Rattus norvegicus
Category: Metabolic

## Description
A triglyceride (TG, triacylglycerol, TAG, or triacylglyceride) is an ester derived from glycerol and three fatty acids. Triglycerides are the main constituents of body fat in humans and other animals, as well as vegetable fat. They are also present in the blood to enable the bidirectional transference of adipose fat and blood glucose from the liver, and are a major component of human skin oils (Wikipedia). De novo biosynthesis of triglycerides is also known as the phosphatidic acid pathway, and it is mainly associated with the liver and adipose tissue. All membrane-localized enzymes are coloured dark green in the image. First, dihydroxyacetone phosphate (or glycerone phosphate) from glycolysis is used by the cytosolic enzyme glycerol-3-phosphate dehydrogenase [NAD(+)] to synthesize sn-glycerol 3-phosphate. Second, the mitochondrial outer membrane enzyme glycerol-3-phosphate acyltransferase esterifies an acyl-group to the sn-1 position of sn-glycerol 3-phosphate to form 1-acyl-sn-glycerol 3-phosphate (lysophosphatidic acid or LPA). The next three steps are localized to the endoplasmic reticulum membrane. The enzyme 1-acyl-sn-glycerol-3-phosphate acyltransferase converts LPA into phosphatidic acid (1,2-diacyl-sn-glycerol 3-phosphate) by esterifying an acyl-group to the sn-2 position of the glycerol backbone. Next, magnesium-dependent phosphatidate phosphatase catalyzes the conversion of phosphatidic acid into diacylglycerol. Last, the enzyme diacylglycerol O-acyltransferase synthesizes triacylglycerol from diacylglycerol and a fatty acyl-CoA.

## Steps
1. NADH + Dihydroxyacetone phosphate + Hydrogen Ion => NAD + Glycerol 3-phosphate; catalysed by Glycerol-3-phosphate dehydrogenase [NAD(+)], cytoplasmic (Gpd1l)
2. Eicosanoyl-CoA + Glycerol 3-phosphate => Coenzyme A + LPA(20:0/0:0); catalysed by Glycerol-3-phosphate acyltransferase 2, mitochondrial (Gpat2)
3. Transport: LPA(20:0/0:0) [Mitochondrial Outer Membrane] => LPA(20:0/0:0) [Endoplasmic Reticulum Membrane]
4. LPA(20:0/0:0) + Palmityl-CoA => Coenzyme A + PA(20:0/16:0); catalysed by 1-acylglycerol-3-phosphate O-acyltransferase 1
5. Water + PA(20:0/16:0) => DG(20:0/16:0/0:0) + Phosphate; catalysed by Lipin 2
6. DG(20:0/16:0/0:0) + Isotridecanoyl-CoA => Coenzyme A + TG(20:0/16:0/i-13:0); catalysed by Diacylglycerol O-acyltransferase (Dgat1)

## Linked pathways
Glycolysis via Dihydroxyacetone phosphate

## Proteins
Glycerol-3-phosphate dehydrogenase [NAD(+)] (Gpd1l, D3ZAP9); Glycerol-3-phosphate acyltransferase 2, mitochondrial (Gpat2, D3ZI76); 1-acylglycerol-3-phosphate O-acyltransferase 1; Lipin 2; Diacylglycerol O-acyltransferase 1 (Dgat1, Q9ERM3)

## Metabolites
Coenzyme A; DG(20:0/16:0/0:0); Dihydroxyacetone phosphate; Eicosanoyl-CoA; Glycerol 3-phosphate; Hydrogen Ion; Isotridecanoyl-CoA; LPA(20:0/0:0); NAD; NADH; PA(20:0/16:0); Palmityl-CoA; Phosphate; TG(20:0/16:0/i-13:0); Water